One subsystem of AGORA2 Staphylococcus epidermidis RP62A, a genome-scale metabolic model of Staphylococcus epidermidis RP62A, version 2.01: 3 reactions and 3 genes.

- formaldehyde + D-ribulose 5-phosphate(2-) ⇌ D-arabino-6-Phospho-hex-3-ulose in the cytosol. D-arabino-3-Hexulose 6-phosphate formaldehyde-lyase (EC 4.1.2.43), encoded by SERP_RS01275.
- D-arabino-6-Phospho-hex-3-ulose ⇌ D-Fructose 6-phosphate in the cytosol. 6-phospho-3-hexuloisomerase (EC 5.3.1.27), encoded by SERP_RS01280.
- 5,10-Methylenetetrahydromethanopterin + NADP+ ⇌ 5,10-Methenyl-5,6,7,8-tetrahydromethanopterin + NADPH in the cytosol. 5,10-Methylenetetrahydromethanopterin: NADP+ Oxidoreductase, encoded by WP_002438089.1.

Subsystem: Methane metabolism